Other glycan degradation - Elizabethkingia anophelis FMS-007
KEGG pathway emn00511
Organism: Elizabethkingia anophelis FMS-007 (Prokaryotes > Bacteria > Bacteroidota > Elizabethkingia)
Derived from the reference map by orthology, which does not show that the pathway is active here.
Class: Metabolism > Glycan biosynthesis and metabolism

Genes
* M876_10145: beta-galactosidase [K01190; EC 3.2.1.23]
* M876_14785: beta-galactosidase [K01190; EC 3.2.1.23]
* M876_15445: hypothetical protein [K01190; EC 3.2.1.23]
* M876_00225: beta-N-acetylglucosaminidase [K12373; EC 3.2.1.52]
* M876_04365: beta-hexosaminidase [K12373; EC 3.2.1.52]
* M876_06150: beta-N-acetylhexosaminidase [K12373; EC 3.2.1.52]
* M876_09360: beta-N-acetylhexosaminidase [K12373; EC 3.2.1.52]
* M876_15645: glycoside hydrolase [K01191; EC 3.2.1.24]
* M876_04410: beta-mannosidase [K01192; EC 3.2.1.25]
* M876_04420: hypothetical protein [K01206; EC 3.2.1.51]
* M876_07850: alpha-L-fucosidase [K01206; EC 3.2.1.51]
* M876_10910: alpha-L-fucosidase [K01206; EC 3.2.1.51]
* M876_11025: alpha-1,3/4-fucosidase [K01206; EC 3.2.1.51]
* M876_14100: alpha-L-fucosidase [K01206; EC 3.2.1.51]
* M876_17255: alpha-L-fucosidase [K01206; EC 3.2.1.51]
* M876_02430: hypothetical protein [K15923; EC 3.2.1.51]
* M876_14750: hypothetical protein [K15923; EC 3.2.1.51]
* M876_04390: glycosylasparaginase [K01444; EC 3.5.1.26]
